AGORA 1.03 Pseudoflavonifractor capillosus strain ATCC 29799: NAD metabolism
Organism: Pseudoflavonifractor capillosus strain ATCC 29799
11 reactions and 11 genes.

1. NAD Kinase, EC 2.7.1.23
   ATP + Nicotinamide adenine dinucleotide -> ADP + proton + Nicotinamide adenine dinucleotide phosphate  (cytosol)
   Genes: 411467.6.peg.1594

2. NAD kinase (dTTP), EC 2.7.1.23
   dTTP + Nicotinamide adenine dinucleotide -> dTDP + proton + Nicotinamide adenine dinucleotide phosphate  (cytosol)
   Genes: 411467.6.peg.1594

3. Purine-Nucleoside Phosphorylase, EC 2.4.2, 2.4.2.1
   hydrogenphosphate + N-Ribosylnicotinamide <-> proton + Nicotinamide + alpha-D-Ribose 1-phosphate  (cytosol)
   Genes: 411467.6.peg.1168 or 411467.6.peg.2135

4. nicotinamidase, EC 3.5.1.19
   Water + Nicotinamide -> Nicotinate + Ammonium  (cytosol)
   Genes: 411467.6.peg.1874

5. NAPRTase, EC 2.4.2.11
   proton + Nicotinate + 5-Phospho-alpha-D-ribose 1-diphosphate -> Nicotinate D-ribonucleotide + Diphosphate  (cytosol)
   Genes: 411467.6.peg.1873

6. Nicotinate-Nucleotide Adenylyltransferase, EC 2.7.7.1, 2.7.7.18
   ATP + proton + Nicotinate D-ribonucleotide -> Deamino-NAD+ + Diphosphate  (cytosol)
   Genes: 411467.6.peg.3460

7. NAD synthase (nh3), EC 6.3.1.5, 6.3.5.1
   ATP + Deamino-NAD+ + Ammonium -> AMP + proton + Nicotinamide adenine dinucleotide + Diphosphate  (cytosol)
   Genes: 411467.6.peg.100

8. NAD Synthase (Glutamine-Hydrolysing), EC 6.3.5.1
   ATP + Deamino-NAD+ + L-glutamine + Water -> AMP + L-glutamate(1-) + proton + Nicotinamide adenine dinucleotide + Diphosphate  (cytosol)
   Genes: 411467.6.peg.100

9. Nicotinate-nucleotide dimethylbenzimidazole phosphoribosyltransferase, EC 2.4.2.21
   5,6-Dimethylbenzimidazole + Nicotinate D-ribonucleotide -> N1-(5-Phospho-alpha-D-ribosyl)-5,6-dimethylbenzimidazole + proton + Nicotinate  (cytosol)
   Genes: 411467.6.peg.901

10. nucleotide phosphatase, EC 2.4.2.1
   proton + Nicotinate + alpha-D-Ribose 1-phosphate <-> Nicotinate D-ribonucleoside + hydrogenphosphate  (cytosol)
   Genes: 411467.6.peg.1168 or 411467.6.peg.2135

11. Nicotinate D-Ribonucleotide Phosphohydrolase, EC 3.1.3.-, 3.1.3.5
   Water + Nicotinate D-ribonucleotide -> Nicotinate D-ribonucleoside + hydrogenphosphate  (cytosol)
   Genes: (411467.6.peg.1351 and 411467.6.peg.453) or 411467.6.peg.2138